Carbon metabolism - Prevotella intermedia
KEGG pathway pit01200
Organism: Prevotella intermedia (Prokaryotes > Bacteria > Bacteroidota > Prevotella)
Projected from a reference pathway through KEGG orthologs, so not all of it need apply to this organism.
Class: Pathway map

Carbon metabolism is the most basic aspect of life. This map presents an overall view of central carbon metabolism, where the number of carbons is shown for each compound denoted by a circle, excluding a cofactor (CoA, CoM, THF, or THMPT) that is replaced by an asterisk. The map contains carbon utilization pathways of glycolysis (map00010), pentose phosphate pathway (map00030), and citrate cycle (map00020), and six known carbon fixation pathways (map00710 and map00720) as well as some pathways of methane metabolism (map00680). The six carbon fixation pathways are: (1) reductive pentose phosphate cycle (Calvin cycle) in plants and cyanobacteria that perform oxygenic photosynthesis, (2) reductive citrate cycle in photosynthetic green sulfur bacteria and some chemolithoautotrophs, (3) 3-hydroxypropionate bi-cycle in photosynthetic green nonsulfur bacteria, two variants of 4-hydroxybutyrate pathways in Crenarchaeota called (4) hydroxypropionate-hydroxybutyrate cycle and (5) dicarboxylate-hydroxybutyrate cycle, and (6) reductive acetyl-CoA pathway in methanogenic bacteria.

Glycine cleavage system (module M00621, complete in this genome)
1. Glycine + Lipoylprotein <=> [Protein]-S8-aminomethyldihydrolipoyllysine + CO2 (R03425, EC 1.4.4.2). Catalysed by glycine cleavage system P protein (glycine dehydrogenase) subunit 1: PIN17_A1428; glycine cleavage system P protein (glycine dehydrogenase) subunit 2: PIN17_A1429.
2. [Protein]-S8-aminomethyldihydrolipoyllysine + Tetrahydrofolate <=> Dihydrolipoylprotein + 5,10-Methylenetetrahydrofolate + Ammonia (R04125, EC 2.1.2.10). Catalysed by glycine cleavage system T protein (aminomethyltransferase): gcvT (PIN17_A1426).
3. Dihydrolipoylprotein => Lipoylprotein. Dihydrolipoylprotein + NAD+ <=> Lipoylprotein + NADH + H+ (R03815, EC 1.8.1.4). Catalysed by dihydrolipoyl dehydrogenase: PIN17_A1430.
4. From the substrate of step 2: Glycine + Tetrahydrofolate => Ammonia + 5,10-Methylenetetrahydrofolate. Glycine + Tetrahydrofolate + NAD+ <=> 5,10-Methylenetetrahydrofolate + Ammonia + CO2 + NADH + H+ (R01221, EC 1.4.1.27). Catalysed by glycine cleavage system P protein (glycine dehydrogenase) subunit 1: PIN17_A1428; glycine cleavage system P protein (glycine dehydrogenase) subunit 2: PIN17_A1429; dihydrolipoyl dehydrogenase: PIN17_A1430; glycine cleavage system T protein (aminomethyltransferase): gcvT; glycine cleavage system H protein: gcvH (PIN17_A1427).

Serine biosynthesis, glycerate-3P => serine (module M00020, complete in this genome)
1. 3-Phospho-D-glycerate => 3-Phosphonooxypyruvate. 3-Phospho-D-glycerate + NAD+ <=> 3-Phosphonooxypyruvate + NADH + H+ (R01513, EC 1.1.1.95). Catalysed by D-3-phosphoglycerate dehydrogenase / 2-oxoglutarate reductase: PIN17_A1251.
2. 3-Phosphonooxypyruvate => O-Phospho-L-serine. O-Phospho-L-serine + 2-Oxoglutarate <=> 3-Phosphonooxypyruvate + L-Glutamate (R04173, EC 2.6.1.52). Catalysed by phosphoserine aminotransferase: PIN17_A1252.
3. O-Phospho-L-serine => L-Serine. O-Phospho-L-serine + H2O <=> L-Serine + Orthophosphate (R00582, EC 3.1.3.3). Catalysed by phosphoserine phosphatase: serB (PIN17_A1771).

Pyruvate oxidation, pyruvate => acetyl-CoA (module M00307, complete in this genome)
1. Pyruvate + Thiamin diphosphate => 2-(alpha-Hydroxyethyl)thiamine diphosphate. Reaction R00014. No gene is listed for this step.
2. 2-(alpha-Hydroxyethyl)thiamine diphosphate + Enzyme N6-(lipoyl)lysine => [Dihydrolipoyllysine-residue acetyltransferase] S-acetyldihydrolipoyllysine + Thiamin diphosphate. Reaction R03270. No gene is listed for this step.
3. [Dihydrolipoyllysine-residue acetyltransferase] S-acetyldihydrolipoyllysine => Acetyl-CoA + Enzyme N6-(dihydrolipoyl)lysine. Reaction R02569. No gene is listed for this step.
  Alternative to steps 1-3: Pyruvate => Acetyl-CoA. Pyruvate + CoA + NAD+ <=> Acetyl-CoA + CO2 + NADH + H+ (R00209, EC 1.2.1.104). Catalysed by dihydrolipoyl dehydrogenase: PIN17_A1430. Alternatively: 2 Reduced ferredoxin + Acetyl-CoA + CO2 + 2 H+ <=> 2 Oxidized ferredoxin + Pyruvate + CoA (R01196, EC 1.2.7.1, 1.2.7.11). Catalysed by 2-oxoglutarate/2-oxoacid ferredoxin oxidoreductase subunit alpha: PIN17_A0728, PIN17_A1365; 2-oxoglutarate/2-oxoacid ferredoxin oxidoreductase subunit beta: PIN17_A0727, PIN17_A1364; pyruvate-ferredoxin/flavodoxin oxidoreductase: nifJ (PIN17_A1524). Alternatively: Pyruvate + CoA + Oxidized flavodoxin <=> Acetyl-CoA + CO2 + Reduced flavodoxin (R10866, EC 1.2.8.1). Catalysed by pyruvate-ferredoxin/flavodoxin oxidoreductase: nifJ.
4. Enzyme N6-(dihydrolipoyl)lysine => Enzyme N6-(lipoyl)lysine. Enzyme N6-(dihydrolipoyl)lysine + NAD+ <=> Enzyme N6-(lipoyl)lysine + NADH + H+ (R07618, EC 1.8.1.4). Catalysed by dihydrolipoyl dehydrogenase: PIN17_A1430.

Phosphate acetyltransferase-acetate kinase pathway, acetyl-CoA => acetate (module M00579, complete in this genome)
1. Acetyl-CoA <=> Acetyl phosphate. Acetyl-CoA + Orthophosphate <=> CoA + Acetyl phosphate (R00230, EC 2.3.1.8). Catalysed by phosphate acetyltransferase: pta (PIN17_A0746).
2. Acetyl phosphate <=> Acetate. ATP + Acetate <=> ADP + Acetyl phosphate (R00315, EC 2.7.2.1). Catalysed by acetate kinase: ackA (PIN17_A0745).

CAM (Crassulacean acid metabolism), light (module M00169, complete in this genome)
1. (S)-Malate <=> Pyruvate + CO2. (S)-Malate + NADP+ <=> Pyruvate + CO2 + NADPH + H+ (R00216, EC 1.1.1.40). Catalysed by malate dehydrogenase (oxaloacetate-decarboxylating)(NADP+): PIN17_0158.
2. Pyruvate => Phosphoenolpyruvate. ATP + Pyruvate + Orthophosphate <=> AMP + Phosphoenolpyruvate + Diphosphate (R00206, EC 2.7.9.1). Catalysed by pyruvate, orthophosphate dikinase: ppdK (PIN17_A1514).

Glycolysis (Embden-Meyerhof pathway), glucose => pyruvate (module M00001, partly present)
1. alpha-D-Glucose => alpha-D-Glucose 6-phosphate. ATP + alpha-D-Glucose <=> ADP + alpha-D-Glucose 6-phosphate (R01786, EC 2.7.1.2). Catalysed by glucokinase: PIN17_A1688.
2. alpha-D-Glucose 6-phosphate <=> D-Fructose 6-phosphate (R13199, EC 5.3.1.9). Catalysed by glucose-6-phosphate isomerase: pgi (PIN17_A1112).
3. D-Fructose 6-phosphate => D-Fructose 1,6-bisphosphate. ATP + D-Fructose 6-phosphate <=> ADP + D-Fructose 1,6-bisphosphate (R00756, EC 2.7.1.11). Catalysed by 6-phosphofructokinase 1: pfkA (PIN17_A1726).
4. D-Fructose 1,6-bisphosphate <=> Glycerone phosphate + D-Glyceraldehyde 3-phosphate (R01068, EC 4.1.2.13). Catalysed by fructose-bisphosphate aldolase, class II: fba (PIN17_A1057).
5. Glycerone phosphate <=> D-Glyceraldehyde 3-phosphate. Reaction R01015. No gene is listed for this step.
6. D-Glyceraldehyde 3-phosphate <=> 3-Phospho-D-glyceroyl phosphate. D-Glyceraldehyde 3-phosphate + Orthophosphate + NAD+ <=> 3-Phospho-D-glyceroyl phosphate + NADH + H+ (R01061, EC 1.2.1.12). Catalysed by glyceraldehyde 3-phosphate dehydrogenase (phosphorylating): gap (PIN17_A1294).
7. 3-Phospho-D-glyceroyl phosphate <=> 3-Phospho-D-glycerate. ATP + 3-Phospho-D-glycerate <=> ADP + 3-Phospho-D-glyceroyl phosphate (R01512, EC 2.7.2.3). Catalysed by phosphoglycerate kinase: pgk (PIN17_A1072).
8. 3-Phospho-D-glycerate <=> 2-Phospho-D-glycerate. 2-Phospho-D-glycerate <=> 3-Phospho-D-glycerate (R01518, EC 5.4.2.12). Catalysed by 2,3-bisphosphoglycerate-independent phosphoglycerate mutase: gpmI (PIN17_A0343).
9. 2-Phospho-D-glycerate <=> Phosphoenolpyruvate. 2-Phospho-D-glycerate <=> Phosphoenolpyruvate + H2O (R00658, EC 4.2.1.11). Catalysed by enolase 1/2/3: eno (PIN17_A1797).
10. Phosphoenolpyruvate => Pyruvate. ATP + Pyruvate <=> ADP + Phosphoenolpyruvate (R00200, EC 2.7.1.40). Catalysed by pyruvate kinase: pyk (PIN17_A1358).

Reductive citrate cycle (Arnon-Buchanan cycle) (module M00173, partly present)
1. Acetyl-CoA <=> Pyruvate. Reaction R01196 (PIN17_A0728, PIN17_A1365, PIN17_A0727, PIN17_A1364, nifJ), as in the alternative to steps 1-3 of module M00307. Alternatively: Reaction R10866 (nifJ), as in the alternative to steps 1-3 of module M00307.
2. Pyruvate => Phosphoenolpyruvate. Reaction R00206 (ppdK), as in step 2 of module M00169.
3. Phosphoenolpyruvate => Oxaloacetate. Reaction R00345. No gene is listed for this step.
  Alternative to steps 2-3: Pyruvate => Oxaloacetate. ATP + Pyruvate + HCO3- <=> ADP + Orthophosphate + Oxaloacetate (R00344, EC 6.4.1.1). Catalysed by pyruvate carboxylase subunit B: PIN17_A1140.
4. Oxaloacetate <=> (S)-Malate. (S)-Malate + NAD+ <=> Oxaloacetate + NADH + H+ (R00342, EC 1.1.1.37). Catalysed by malate dehydrogenase: PIN17_A0937.
5. (S)-Malate <=> Fumarate. (S)-Malate <=> Fumarate + H2O (R01082, EC 4.2.1.2). Catalysed by fumarate hydratase, class I: fumB (PIN17_A1885); fumarate hydratase subunit alpha: PIN17_0471; fumarate hydratase subunit beta: PIN17_0472.
6. Fumarate <=> Succinate. Quinone + Succinate <=> Hydroquinone + Fumarate (R02164, EC 1.3.5.1). Catalysed by succinate dehydrogenase iron-sulfur subunit: PIN17_A0519; succinate dehydrogenase cytochrome b subunit: PIN17_A0522.
7. Succinate <=> Succinyl-CoA. ATP + Succinate + CoA <=> ADP + Orthophosphate + Succinyl-CoA (R00405, EC 6.2.1.5). Catalysed by succinyl-CoA synthetase alpha subunit: sucD (PIN17_A0725); succinyl-CoA synthetase beta subunit: PIN17_A0726.
8. Succinyl-CoA <=> 2-Oxoglutarate. 2 Reduced ferredoxin + Succinyl-CoA + CO2 + 2 H+ <=> 2 Oxidized ferredoxin + 2-Oxoglutarate + CoA (R01197, EC 1.2.7.11, 1.2.7.3). Catalysed by 2-oxoglutarate/2-oxoacid ferredoxin oxidoreductase subunit alpha: PIN17_A0728, PIN17_A1365; 2-oxoglutarate/2-oxoacid ferredoxin oxidoreductase subunit beta: PIN17_A0727, PIN17_A1364; 2-oxoglutarate ferredoxin oxidoreductase subunit gamma: PIN17_A1363.
9. 2-Oxoglutarate <=> Isocitrate. Reaction R00267. No gene is listed for this step.
10. Isocitrate => cis-Aconitate. Reaction R01900. No gene is listed for this step.
11. cis-Aconitate => Citrate. Reaction R01325. No gene is listed for this step.
12. Citrate => (3S)-Citryl-CoA. Reaction R01322. No gene is listed for this step.
13. (3S)-Citryl-CoA => Oxaloacetate + Acetyl-CoA. Reaction R00354. No gene is listed for this step.

Reductive pentose phosphate cycle (Calvin cycle) (module M00165, partly present)
1. CO2 + D-Ribulose 1,5-bisphosphate => 3-Phospho-D-glycerate. Reaction R00024. No gene is listed for this step.
2. 3-Phospho-D-glycerate <=> 3-Phospho-D-glyceroyl phosphate. Reaction R01512 (pgk), as in step 7 of module M00001.
3. 3-Phospho-D-glyceroyl phosphate <=> D-Glyceraldehyde 3-phosphate. Reaction R01061 (gap), as in step 6 of module M00001.
4. D-Glyceraldehyde 3-phosphate <=> Glycerone phosphate. Reaction R01015. No gene is listed for this step.
5. D-Glyceraldehyde 3-phosphate + Glycerone phosphate <=> D-Fructose 1,6-bisphosphate. Reaction R01068 (fba), as in step 4 of module M00001.
6. D-Fructose 1,6-bisphosphate => D-Fructose 6-phosphate. Reaction R00762. No gene is listed for this step.
7. D-Fructose 6-phosphate + D-Glyceraldehyde 3-phosphate <=> D-Erythrose 4-phosphate + D-Xylulose 5-phosphate (R01067, EC 2.2.1.1). Catalysed by transketolase: PIN17_A1360.
8. D-Erythrose 4-phosphate + Glycerone phosphate => Sedoheptulose 1,7-bisphosphate. Sedoheptulose 1,7-bisphosphate <=> Glycerone phosphate + D-Erythrose 4-phosphate (R01829, EC 4.1.2.13). Catalysed by fructose-bisphosphate aldolase, class II: fba.
9. From the product of step 7: D-Erythrose 4-phosphate + D-Fructose 6-phosphate <=> Sedoheptulose 7-phosphate + D-Glyceraldehyde 3-phosphate. Reaction R08575. No gene is listed for this step.
10. From the product of step 8: Sedoheptulose 1,7-bisphosphate => Sedoheptulose 7-phosphate. Reaction R01845. No gene is listed for this step.
11. Sedoheptulose 7-phosphate + D-Glyceraldehyde 3-phosphate <=> D-Ribose 5-phosphate + D-Xylulose 5-phosphate (R01641, EC 2.2.1.1). Catalysed by transketolase: PIN17_A1360.
12. D-Ribose 5-phosphate <=> D-Ribulose 5-phosphate (R01056, EC 5.3.1.6). Catalysed by ribose 5-phosphate isomerase B: PIN17_A1359.
13. From the product of step 11: D-Xylulose 5-phosphate <=> D-Ribulose 5-phosphate. D-Ribulose 5-phosphate <=> D-Xylulose 5-phosphate (R01529, EC 5.1.3.1). Catalysed by ribulose-phosphate 3-epimerase: rpe (PIN17_A1713).
14. D-Ribulose 5-phosphate => D-Ribulose 1,5-bisphosphate. Reaction R01523. No gene is listed for this step.

Further reactions
  Glycine => L-Serine. 5,10-Methylenetetrahydrofolate + Glycine + H2O <=> Tetrahydrofolate + L-Serine (R00945, EC 2.1.2.1). Catalysed by glycine hydroxymethyltransferase: glyA (PIN17_0073).
  Hydroxypyruvate => D-Glycerate. D-Glycerate + NAD+ <=> Hydroxypyruvate + NADH + H+ (R01388, EC 1.1.1.29). Catalysed by glycerate dehydrogenase: pdxB (PIN17_A1380).
  Formate + Tetrahydrofolate => 10-Formyltetrahydrofolate. Tetrahydrofolate + Formate + ATP <=> ADP + Orthophosphate + 10-Formyltetrahydrofolate (R00943, EC 6.3.4.3). Catalysed by formate--tetrahydrofolate ligase: fhs (PIN17_A0100).
  10-Formyltetrahydrofolate => 5,10-Methenyltetrahydrofolate. 5,10-Methenyltetrahydrofolate + H2O <=> 10-Formyltetrahydrofolate + H+ (R01655, EC 3.5.4.9). Catalysed by methylenetetrahydrofolate dehydrogenase (NADP+) / methenyltetrahydrofolate cyclohydrolase: PIN17_A1367.
  5,10-Methenyltetrahydrofolate => 5,10-Methylenetetrahydrofolate. 5,10-Methylenetetrahydrofolate + NADP+ <=> 5,10-Methenyltetrahydrofolate + NADPH (R01220, EC 1.5.1.5). Catalysed by methylenetetrahydrofolate dehydrogenase (NADP+) / methenyltetrahydrofolate cyclohydrolase: PIN17_A1367.
  Oxaloacetate => Phosphoenolpyruvate. ATP + Oxaloacetate <=> ADP + Phosphoenolpyruvate + CO2 (R00341, EC 4.1.1.49). Catalysed by phosphoenolpyruvate carboxykinase (ATP): pckA (PIN17_A0308).
  D-Ribose 5-phosphate <=> 5-Phospho-alpha-D-ribose 1-diphosphate. ATP + D-Ribose 5-phosphate <=> AMP + 5-Phospho-alpha-D-ribose 1-diphosphate (R01049, EC 2.7.6.1). Catalysed by ribose-phosphate pyrophosphokinase: prs (PIN17_A1630).
  L-Glutamate => L-threo-3-Methylaspartate. L-threo-3-Methylaspartate <=> L-Glutamate (R00262, EC 5.4.99.1). Catalysed by methylaspartate mutase sigma subunit: mamA (PIN17_0464); methylaspartate mutase epsilon subunit: PIN17_0466.
  L-threo-3-Methylaspartate => Mesaconate. L-threo-3-Methylaspartate <=> Mesaconate + Ammonia (R03696, EC 4.3.1.2). Catalysed by methylaspartate ammonia-lyase: PIN17_0467.
  2-Oxoglutarate => Succinyl-CoA. 2-Oxoglutarate + CoA + NAD+ <=> Succinyl-CoA + CO2 + NADH + H+ (R08549, EC 1.2.1.105). Catalysed by dihydrolipoyl dehydrogenase: PIN17_A1430.
  alpha-D-Glucose 6-phosphate <=> beta-D-Fructose 6-phosphate (R02740, EC 5.3.1.9). Catalysed by glucose-6-phosphate isomerase: pgi.
  L-Serine => Ammonia + Pyruvate. L-Serine <=> Pyruvate + Ammonia (R00220, EC 4.3.1.17). Catalysed by L-serine dehydratase: PIN17_0351.

Modules complete in this genome
  Serine biosynthesis, glycerate-3P => serine (M00020)
  PRPP biosynthesis, ribose-5P => PRPP (M00005)
  Glycine cleavage system (M00621)
  Phosphate acetyltransferase-acetate kinase pathway, acetyl-CoA => acetate (M00579)
  Pyruvate oxidation, pyruvate => acetyl-CoA (M00307)
  CAM (Crassulacean acid metabolism), light (M00169)
